Reactions with no subsystem in Lactiplantibacillus paraplantarum DSM 10667 (part 2 of 2)
Subsystem of Lactobacillus paraplantarum DSM 10667 (Tjmoutinho/Lactobacillus), a genome-scale metabolic model of Lactiplantibacillus paraplantarum DSM 10667. It holds 279 reactions and 248 genes.

reaction | equation | compartment | EC | gene rule | PMID
rxn05377_c: 12-methyl-3-hydroxy-tetra-decanoyl-ACP hydro-lyase | 12-methyl-3-hydroxy-tetra-decanoyl-ACP → H2O + 12-methyl-trans-tetra-dec-2-enoyl-ACP | cytosol | 4.2.1.0 | - | -
rxn05437_c: 12-methyl-trans-tetra-dec-2-enoyl-ACP:NAD+ oxidoreductase (A-specific) | NADH + H+ + 12-methyl-trans-tetra-dec-2-enoyl-ACP → NAD + 12-methyl-tetra-decanoyl-ACP | cytosol | 1.3.1.0 | 1423789_._3_._peg_._377 | -
rxn05379_c: 12-methyl-tetra-decanoyl-ACP:malonyl-[acyl-carrier-protein] C-acyltransferase (decarboxylating) | Malonyl-acyl-carrierprotein- + 12-methyl-tetra-decanoyl-ACP → CO2 + ACP + 14-methyl-3-oxo-hexa-decanoyl-ACP | cytosol | 2.3.1.0 | (1423789_._3_._peg_._2764 or 1423789_._3_._peg_._387) and 1423789_._3_._peg_._383 | -
rxn05380_c: 14-methyl-3-oxo-hexa-decanoyl-ACP:NADP+ oxidoreductase | NADPH + H+ + 14-methyl-3-oxo-hexa-decanoyl-ACP → NADP + 14-methyl-3-hydroxy-hexa-decanoyl-ACP | cytosol | 1.1.1.0 | - | -
rxn05381_c: 14-methyl-3-hydroxy-hexa-decanoyl-ACP hydro-lyase | 14-methyl-3-hydroxy-hexa-decanoyl-ACP → H2O + 14-methyl-trans-hexa-dec-2-enoyl-ACP | cytosol | 4.2.1.0 | - | -
rxn05438_c: 14-methyl-trans-hexa-dec-2-enoyl-ACP:NAD+ oxidoreductase (A-specific) | NADH + H+ + 14-methyl-trans-hexa-dec-2-enoyl-ACP → NAD + 14-methyl-hexa-decanoyl-ACP | cytosol | 1.3.1.0 | 1423789_._3_._peg_._377 | -
rxn13783_c: DNA replication | → DNA replication | cytosol | - | 1423789_._3_._peg_._1040 and 1423789_._3_._peg_._1042 and 1423789_._3_._peg_._1044 and 1423789_._3_._peg_._1047 and 1423789_._3_._peg_._1048 and 1423789_._3_._peg_._1317 and 1423789_._3_._peg_._188 and 1423789_._3_._peg_._196 and 1423789_._3_._peg_._197 and 1423789_._3_._peg_._207 and 1423789_._3_._peg_._239 and 1423789_._3_._peg_._246 and 1423789_._3_._peg_._247 and 1423789_._3_._peg_._2717 and 1423789_._3_._peg_._2724 and 1423789_._3_._peg_._420 and 1423789_._3_._peg_._437 and 1423789_._3_._peg_._531 and 1423789_._3_._peg_._625 | -
rxn03046_c: ATP:guanidinoethyyl-methyl-phosphate phosphotransferase | ATP + Guanidinoethyl methyl phosphate ⇌ ADP + H+ + N'-Phosphoguanidinoethyl methyl phosphate | cytosol | 2.7.3.7 | 1423789_._3_._peg_._737 | -
rxn00771_c: ATP:D-ribose-5-phosphate 1-phosphotransferase | ATP + H+ + ribose-5-phosphate ⇌ ADP + Ribose 1,5-bisphosphate | cytosol | 2.7.1.18 | 1423789_._3_._peg_._1641 | -
rxn10304_c: isopentadecanoyl-lipoteichoic acid synthesis (n=24), linked, glucose substituted | 24 UDP-glucose + Isopentadecanoyllipoteichoic acid (n=24), linked, unsubstituted ⇌ 24 UDP + Isopentadecanoyllipoteichoic acid (n=24), linked, glucose substituted | cytosol | 2.4.1.52 | 1423789_._3_._peg_._3072 or 1423789_._3_._peg_._3080 or 1423789_._3_._peg_._3081 or 1423789_._3_._peg_._3082 | -
rxn10225_c: isohexadecanoyl-phosphatidate cytidylyltransferase | CTP + 1,2-diisohexadecanoyl-sn-glycerol 3-phosphate ⇌ PPi + H+ + CDP-1,2-diisohexadecanoylglycerol | cytosol | 2.7.7.41 | 1423789_._3_._peg_._86 | -
rxn03463_c: rxn03463 | CMP-N-acetylneuraminate + GT1a ⇌ CMP + H+ + GQ1 | cytosol | 2.4.99.8 | 1423789_._3_._peg_._449 | -
rxn00816_c: Lactose galactohydrolase | H2O + LACT ⇌ D-Glucose + Galactose | cytosol | 3.2.1.108, 3.2.1.23 | 1423789_._3_._peg_._1691 or 1423789_._3_._peg_._1683 or 1423789_._3_._peg_._1692 or 1423789_._3_._peg_._1683 | -
rxn08934_c: Maltodextrin glucosidase (maltopentaose) | H2O + Maltopentaose ⇌ D-Glucose + Maltotetraose | cytosol | - | 1423789_._3_._peg_._1526 or 1423789_._3_._peg_._1540 or 1423789_._3_._peg_._1543 | -
rxn08935_c: Maltodextrin glucosidase (maltohexaose) | H2O + Maltohexaose ⇌ D-Glucose + Maltopentaose | cytosol | - | 1423789_._3_._peg_._1526 or 1423789_._3_._peg_._1540 or 1423789_._3_._peg_._1543 | -
rxn08933_c: Maltodextrin glucosidase (maltotetraose) | H2O + Maltotetraose ⇌ D-Glucose + Amylotriose | cytosol | - | 1423789_._3_._peg_._1526 or 1423789_._3_._peg_._1540 or 1423789_._3_._peg_._1543 | -
rxn00223_c: D-glucose aldose-ketose-isomerase | D-Glucose ⇌ D-Fructose | cytosol | 5.3.1.5 | 1423789_._3_._peg_._3305 | -
rxn00547_c: ATP:D-fructose 6-phosphotransferase | ATP + D-Fructose ⇌ ADP + H+ + D-fructose-6-phosphate | cytosol | 2.7.1.1, 2.7.1.4 | 1423789_._3_._peg_._1535 | -
rxn00557_c: ITP:D-fructose-6-phosphate 1-phosphotransferase | ITP + D-fructose-6-phosphate ⇌ H+ + IDP + D-fructose-1,6-bisphosphate | cytosol | 2.7.1.11 | 1423789_._3_._peg_._2324 or 1423789_._3_._peg_._3098 | -
rxn00556_c: UTP:D-fructose-6-phosphate 1-phosphotransferase | UTP + D-fructose-6-phosphate ⇌ UDP + H+ + D-fructose-1,6-bisphosphate | cytosol | 2.7.1.11 | 1423789_._3_._peg_._2324 or 1423789_._3_._peg_._3098 | -
rxn04043_c: ADP:D-fructose-6-phosphate 1-phosphotransferase | ADP + D-fructose-6-phosphate ⇌ AMP + 2 H+ + D-fructose-1,6-bisphosphate | cytosol | 2.7.1.146 | 1423789_._3_._peg_._3433 | -
rxn00554_c: CTP:D-fructose-6-phosphate 1-phosphotransferase | CTP + D-fructose-6-phosphate ⇌ H+ + CDP + D-fructose-1,6-bisphosphate | cytosol | 2.7.1.11 | 1423789_._3_._peg_._2324 or 1423789_._3_._peg_._3098 | -
rxn00546_c: D-Mannitol-1-phosphate:NAD+ 5-oxidoreductase | NAD + D-mannitol-1-phosphate ⇌ NADH + H+ + D-fructose-6-phosphate | cytosol | 1.1.1.17 | 1423789_._3_._peg_._1584 or 1423789_._3_._peg_._1584 | -
rxn00559_c: D-mannose-6-phosphate aldose-ketose-isomerase | D-mannose-6-phosphate ⇌ D-fructose-6-phosphate | cytosol | 5.3.1.8 | 1423789_._3_._peg_._1638 | -
rxn00558_c: D-glucose-6-phosphate aldose-ketose-isomerase | D-glucose-6-phosphate ⇌ D-fructose-6-phosphate | cytosol | 5.3.1.9 | 1423789_._3_._peg_._3305 | -
rxn08936_c: Maltodextrin glucosidase (maltoheptaose) | H2O + Maltoheptaose ⇌ D-Glucose + Maltohexaose | cytosol | - | 1423789_._3_._peg_._1526 or 1423789_._3_._peg_._1540 or 1423789_._3_._peg_._1543 | -
rxn03462_c: Gal-beta1->3GalNAc-beta1->4Gal-beta1->4Glc-beta1->1'Cer galactohydrolase | H2O + GA1 ⇌ Galactose + GA2 | cytosol | 3.2.1.23 | 1423789_._3_._peg_._1683 | -
rxn05814_c: ATP:nucleoside-phosphate phosphotransferase | ATP + Nucleoside phosphate ⇌ ADP + NDP | cytosol | 2.7.4.4 | 1423789_._3_._peg_._440 | -
rxn10317_c: myristoyl-lipoteichoic acid synthesis (n=24), unlinked, D-alanine substituted | 24 ATP + 24 D-Alanine + Myristoyllipoteichoic acid (n=24), linked, unsubstituted → 24 PPi + 24 AMP + 50 H+ + Myristoyllipoteichoic acid (n=24), linked, D-alanine substituted | cytosol | - | 1423789_._3_._peg_._115 | -
rxn08308_c: CDP-diacylglycerol synthetase (n-C14:1) | CTP + 1,2-ditetradec-7-enoyl-sn-glycerol 3-phosphate ⇌ PPi + H+ + CDP-1,2-ditetradec-7-enoylglycerol | cytosol | 2.7.7.41 | 1423789_._3_._peg_._86 | -
rxn08971_c: NADH dehydrogenase (menaquinone-8 & 0 protons) | NADH + H+ + Menaquinone 8 → NAD + Menaquinol 8 | cytosol | 1.6.5.3 | 1423789_._3_._peg_._2026 | -
rxn08976_c: quinone reductase | NADH + H+ + 2-Demethylmenaquinone 8 ⇌ NAD + 2-Demethylmenaquinol 8 | cytosol | 1.6.5.2, 1.6.5.3 | 1423789_._3_._peg_._2026 | -
rxn03185_c: rxn03185 | CMP-N-acetylneuraminate + GD1a ⇌ CMP + H+ + GT1b | cytosol | 2.4.99.8 | 1423789_._3_._peg_._449 | -
rxn02687_c: rxn02687 | NAD + (R)-Mandelate ⇌ NADH + H+ + Benzoylformate | cytosol | 1.1.1.379, 1.2.1.- | 1423789_._3_._peg_._3246 | -
rxn02703_c: ATP:sedoheptulose 1-phosphotransferase | ATP + Volemulose ⇌ ADP + Sedoheptulose 1-phosphate | cytosol | 2.7.1.3 | 1423789_._3_._peg_._2911 | -
rxn08521_c: reduced-riboflavin:NAD+ oxidoreductase | NADH + 2 H+ + Riboflavin ⇌ NAD + Reduced riboflavin | cytosol | 1.5.1.30, 1.5.1.41 | 1423789_._3_._peg_._452 | -
rxn02113_c: 2-Acetolactate carboxy-lyase | H+ + ALCTT → CO2 + ACTN | cytosol | 4.1.1.5 | 1423789_._3_._peg_._105 | -
rxn10060_c: NAD kinase (dTTP) | NAD + TTP ⇌ NADP + H+ + dTDP | cytosol | 2.7.1.23 | 1423789_._3_._peg_._838 | -
rxn12638_c: methionyl aminopeptidase | H2O + gly-pro-L → Glycine + L-Proline | cytosol | - | 1423789_._3_._peg_._1597 or 1423789_._3_._peg_._456 | -
rxn10222_c: isotetradecanoyl-phosphatidate cytidylyltransferase | CTP + 1,2-diisotetradecanoyl-sn-glycerol 3-phosphate ⇌ PPi + H+ + CDP-1,2-diisotetradecanoylglycerol | cytosol | 2.7.7.41 | 1423789_._3_._peg_._86 | -
rxn08792_c: lactate oxidation | L-Lactate + Ubiquinone-8 → Pyruvate + Ubiquinol-8 | cytosol | 1.1.2.3 | 1423789_._3_._peg_._1666 or 1423789_._3_._peg_._1857 or 1423789_._3_._peg_._1946 or 1423789_._3_._peg_._2061 or 1423789_._3_._peg_._2353 or 1423789_._3_._peg_._2619 | -
rxn02185_c: 2-Acetolactate pyruvate-lyase (carboxylating) | TPP + ALCTT ⇌ Pyruvate + 2-Hydroxyethyl-ThPP | cytosol | 2.2.1.6 | 1423789_._3_._peg_._2320 | -
rxn03848_c: Biuret amidohydrolase | H2O + H+ + Biuret ⇌ CO2 + NH3 + Urea | cytosol | 3.5.1.84 | 1423789_._3_._peg_._3019 or 1423789_._3_._peg_._891 | -
rxn00798_c: D-ribose aldose-ketose-isomerase | D-Ribose ⇌ D-Ribulose | cytosol | 5.3.1.20 | 1423789_._3_._peg_._397 | -
rxn10322_c: isopentadecanoyl-lipoteichoic acid synthesis (n=24), unlinked, D-alanine substituted | 24 ATP + 24 D-Alanine + Isopentadecanoyllipoteichoic acid (n=24), linked, unsubstituted → 24 PPi + 24 AMP + 48 H+ + Isopentadecanoyllipoteichoic acid (n=24), linked, D-alanine substituted | cytosol | - | 1423789_._3_._peg_._115 | -
rxn05450_c: 14-methyl-trans-pentadec-2-enoyl-ACP:NAD+ oxidoreductase (A-specific) | NADH + H+ + 14-methyl-trans-pentadec-2-enoyl-ACP → NAD + 14-methyl-pentadecanoyl-ACP | cytosol | 1.3.1.0 | 1423789_._3_._peg_._377 | -
rxn03406_c: Undecaprenyl-diphospho-N-acetylmuramoyl-(N-acetylglucosamine)- | ATP + NH3 + Undecaprenyl-diphospho-N-acetylmuramoyl-(N-acetylglucosamine)-L-alanyl-D-glutamyl-L-lysyl-D-alanyl-D-alanine → ADP + Phosphate + H+ + Undecaprenyl-diphospho-N-acetylmuramoyl-(N-acetylglucosamine)-L-alanyl-D-glutaminyl-L-lysyl-D-alanyl-D-alanine | cytosol | 6.3.1.2 | 1423789_._3_._peg_._468 | -
rxn05448_c: 10-methyl-trans-undec-2-enoyl-ACP:NAD+ oxidoreductase (A-specific) | NADH + H+ + 10-methyl-trans-undec-2-enoyl-ACP → NAD + 10-methyl-undecanoyl-ACP | cytosol | 1.3.1.0 | 1423789_._3_._peg_._377 | -
rxn05425_c: 10-methyl-undecanoyl-ACP:malonyl-[acyl-carrier-protein] C-acyltransferase (decarboxylating) | Malonyl-acyl-carrierprotein- + 10-methyl-undecanoyl-ACP → CO2 + ACP + 12-methyl-3-oxo-tridecanoyl-ACP | cytosol | 2.3.1.0 | (1423789_._3_._peg_._2764 or 1423789_._3_._peg_._387) and 1423789_._3_._peg_._383 | -
rxn05446_c: 6-methyl-trans-hept-2-enoyl-ACP:NAD+ oxidoreductase (A-specific) | NADH + H+ + 6-methyl-trans-hept-2-enoyl-ACP → NAD + 6-methyl-heptanoyl-ACP | cytosol | 1.3.1.0 | 1423789_._3_._peg_._377 | -
rxn05417_c: 6-methyl-heptanoyl-ACP:malonyl-[acyl-carrier-protein] C-acyltransferase (decarboxylating) | Malonyl-acyl-carrierprotein- + 6-methyl-heptanoyl-ACP → CO2 + ACP + 8-methyl-3-oxo-nonanoyl-ACP | cytosol | 2.3.1.0 | (1423789_._3_._peg_._2764 or 1423789_._3_._peg_._387) and 1423789_._3_._peg_._383 | -
rxn09562_c: guanylate kinase (GMP:dATP) | H+ + dATP + GMP ⇌ GDP + dADP | cytosol | - | 1423789_._3_._peg_._440 | -
rxn03282_c: rxn03282 | NAD + 5beta-Cholestane-3alpha,7alpha,26-triol ⇌ NADH + H+ + 3alpha,7alpha-Dihydroxy-5beta-cholestan-26-al | cytosol | 1.1.1.1 | 1423789_._3_._peg_._2040 or 1423789_._3_._peg_._2408 or 1423789_._3_._peg_._2501 or 1423789_._3_._peg_._392 | -
rxn01259_c: Isomaltose 6-alpha-D-glucanohydrolase | H2O + Brachiose → 2 D-Glucose | cytosol | 3.2.1.10 | 1423789_._3_._peg_._1526 or 1423789_._3_._peg_._1540 or 1423789_._3_._peg_._1543 | -
rxn13784_c: RNA transcription | → RNA transcription | cytosol | - | 1423789_._3_._peg_._1017 and 1423789_._3_._peg_._1018 and 1423789_._3_._peg_._1050 and 1423789_._3_._peg_._1235 and 1423789_._3_._peg_._1269 and 1423789_._3_._peg_._1270 and 1423789_._3_._peg_._146 and 1423789_._3_._peg_._421 and 1423789_._3_._peg_._92 | -
rxn11684_c: farnesyl-diphosphate:farnesyl-diphosphate farnesyltransferase (4,4'-diapophytoene forming) | 2 PPi + 2 H+ + Dehydrosqualene → 2 Farnesyldiphosphate | cytosol | 2.5.1.96 | 1423789_._3_._peg_._1109 | -
rxn02584_c: N-Methylhexanamide amidohydrolase | H2O + N-Methylhexanamide ⇌ Methanamine + Hexanoate | cytosol | 3.5.1.39 | 1423789_._3_._peg_._3391 | -
rxn08306_c: CDP-diacylglycerol synthetase (n-C12:0) | CTP + 1,2-didodecanoyl-sn-glycerol 3-phosphate ⇌ PPi + H+ + CDP-1,2-didodecanoylglycerol | cytosol | 2.7.7.41 | 1423789_._3_._peg_._86 | -
rxn02379_c: alpha-D-Hexose 1-phosphate 1,6-phosphomutase | alpha-D-Hexose 1-phosphate ⇌ alpha-D-Hexose 6-phosphate | cytosol | 5.4.2.2 | 1423789_._3_._peg_._1023 or 1423789_._3_._peg_._1434 or 1423789_._3_._peg_._2651 or 1423789_._3_._peg_._2797 | -
rxn10321_c: isotetradecanoyl-lipoteichoic acid synthesis (n=24), unlinked, D-alanine substituted | 24 ATP + 24 D-Alanine + Isotetradecanoyllipoteichoic acid (n=24), linked, unsubstituted → 24 PPi + 24 AMP + 48 H+ + Isotetradecanoyllipoteichoic acid (n=24), linked, D-alanine substituted | cytosol | - | 1423789_._3_._peg_._115 | -
rxn12643_c: aminopeptidase | H2O + Ala-Leu → L-Alanine + L-Leucine | cytosol | 3.4.13.18 | 1423789_._3_._peg_._1597 or 1423789_._3_._peg_._456 | -
rxn05872_c: Secondary_alcohol:NAD+ oxidoreductase | NAD + Secondary alcohol ⇌ NADH + H+ + Ketone | cytosol | 1.1.1.1 | 1423789_._3_._peg_._2040 or 1423789_._3_._peg_._2408 or 1423789_._3_._peg_._2501 or 1423789_._3_._peg_._392 | -
rxn10299_c: myristoyl-lipoteichoic acid synthesis (n=24), linked, glucose substituted | 24 UDP-glucose + Myristoyllipoteichoic acid (n=24), linked, unsubstituted ⇌ 24 UDP + Myristoyllipoteichoic acid (n=24), linked, glucose substituted | cytosol | 2.4.1.52 | 1423789_._3_._peg_._3072 or 1423789_._3_._peg_._3080 or 1423789_._3_._peg_._3081 or 1423789_._3_._peg_._3082 | -
rxn13782_c: Protein biosynthesis | → Protein biosynthesis | cytosol | - | (1423789_._3_._peg_._1247 or 1423789_._3_._peg_._844) and (1423789_._3_._peg_._2157 or 1423789_._3_._peg_._2325) and (1423789_._3_._peg_._2741 or 1423789_._3_._peg_._479) and (1423789_._3_._peg_._2950 or 1423789_._3_._peg_._330) and 1423789_._3_._peg_._1037 and 1423789_._3_._peg_._1039 and 1423789_._3_._peg_._1041 and 1423789_._3_._peg_._1049 and 1423789_._3_._peg_._1221 and 1423789_._3_._peg_._1222 and 1423789_._3_._peg_._1234 and 1423789_._3_._peg_._1236 and 1423789_._3_._peg_._1237 and 1423789_._3_._peg_._1241 and 1423789_._3_._peg_._1242 and 1423789_._3_._peg_._1243 and 1423789_._3_._peg_._1244 and 1423789_._3_._peg_._1245 and 1423789_._3_._peg_._1246 and 1423789_._3_._peg_._1248 and 1423789_._3_._peg_._1249 and 1423789_._3_._peg_._1250 and 1423789_._3_._peg_._1251 and 1423789_._3_._peg_._1252 and 1423789_._3_._peg_._1253 and 1423789_._3_._peg_._1254 and 1423789_._3_._peg_._1255 and 1423789_._3_._peg_._1256 and 1423789_._3_._peg_._1257 and 1423789_._3_._peg_._1258 and 1423789_._3_._peg_._1259 and 1423789_._3_._peg_._1260 and 1423789_._3_._peg_._1261 and 1423789_._3_._peg_._1266 and 1423789_._3_._peg_._1267 and 1423789_._3_._peg_._128 and 1423789_._3_._peg_._129 and 1423789_._3_._peg_._1315 and 1423789_._3_._peg_._1316 and 1423789_._3_._peg_._136 and 1423789_._3_._peg_._143 and 1423789_._3_._peg_._144 and 1423789_._3_._peg_._2115 and 1423789_._3_._peg_._2131 and 1423789_._3_._peg_._2344 and 1423789_._3_._peg_._2370 and 1423789_._3_._peg_._2735 and 1423789_._3_._peg_._2736 and 1423789_._3_._peg_._2746 and 1423789_._3_._peg_._2747 and 1423789_._3_._peg_._2821 and 1423789_._3_._peg_._2826 and 1423789_._3_._peg_._3086 and 1423789_._3_._peg_._3144 and 1423789_._3_._peg_._3367 and 1423789_._3_._peg_._3374 and 1423789_._3_._peg_._3409 and 1423789_._3_._peg_._412 and 1423789_._3_._peg_._416 and 1423789_._3_._peg_._429 and 1423789_._3_._peg_._436 and 1423789_._3_._peg_._457 and 1423789_._3_._peg_._459 and 1423789_._3_._peg_._488 and 1423789_._3_._peg_._489 and 1423789_._3_._peg_._527 and 1423789_._3_._peg_._528 and 1423789_._3_._peg_._530 and 1423789_._3_._peg_._628 and 1423789_._3_._peg_._629 and 1423789_._3_._peg_._630 and 1423789_._3_._peg_._81 and 1423789_._3_._peg_._867 | -
rxn08310_c: CDP-diacylglycerol synthetase (n-C16:1) | CTP + 1,2-dihexadec-9-enoyl-sn-glycerol 3-phosphate ⇌ PPi + H+ + CDP-1,2-dihexadec-9-enoylglycerol | cytosol | 2.7.7.41 | 1423789_._3_._peg_._86 | -
rxn10224_c: anteisopentadecanoyl-phosphatidate cytidylyltransferase | CTP + 1,2-dianteisopentadecanoyl-sn-glycerol 3-phosphate ⇌ PPi + H+ + CDP-1,2-dianteisopentadecanoylglycerol | cytosol | 2.7.7.41 | 1423789_._3_._peg_._86 | -
rxn10316_c: palmitoyl-lipoteichoic acid synthesis (n=24), unlinked, D-alanine substituted | 24 ATP + 24 D-Alanine + Palmitoyllipoteichoic acid (n=24), linked, unsubstituted → 24 PPi + 24 AMP + 48 H+ + Palmitoyllipoteichoic acid (n=24), linked, D-alanine substituted | cytosol | - | 1423789_._3_._peg_._115 | -
rxn10324_c: isohexadecanoyl-lipoteichoic acid synthesis (n=24), unlinked, D-alanine substituted | 24 ATP + 24 D-Alanine + Isohexadecanoyllipoteichoic acid (n=24), linked, unsubstituted → 24 PPi + 24 AMP + 48 H+ + Isohexadecanoyllipoteichoic acid (n=24), linked, D-alanine substituted | cytosol | - | 1423789_._3_._peg_._115 | -
rxn09989_c: Maltodextrin glucosidase (dextrin) | 5 H2O + Dextrin → 6 D-Glucose | cytosol | - | 1423789_._3_._peg_._1526 or 1423789_._3_._peg_._1540 or 1423789_._3_._peg_._1543 | -
rxn10305_c: anteisopentadecanoyl-lipoteichoic acid synthesis (n=24), linked, glucose substituted | 24 UDP-glucose + Anteisopentadecanoyllipoteichoic acid (n=24), linked, unsubstituted ⇌ 24 UDP + Anteisopentadecanoyllipoteichoic acid (n=24), linked, glucose substituted | cytosol | 2.4.1.52 | 1423789_._3_._peg_._3072 or 1423789_._3_._peg_._3080 or 1423789_._3_._peg_._3081 or 1423789_._3_._peg_._3082 | -
rxn02737_c: UDPglucosamine 4-epimerase | UDP-glucosamine ⇌ UDP-galactosamine | cytosol | 5.1.3.16 | 1423789_._3_._peg_._1212 or 1423789_._3_._peg_._1689 or 1423789_._3_._peg_._2713 or 1423789_._3_._peg_._3350 or 1423789_._3_._peg_._3461 | -
rxn08025_c: Arbutin 6-phosphate glucohydrolase | H2O + Arbutin-6P ⇌ D-glucose-6-phosphate + Quinol | cytosol | 3.2.1.86 | 1423789_._3_._peg_._1184 or 1423789_._3_._peg_._1185 or 1423789_._3_._peg_._1880 or 1423789_._3_._peg_._2122 or 1423789_._3_._peg_._2180 or 1423789_._3_._peg_._2181 or 1423789_._3_._peg_._2184 or 1423789_._3_._peg_._2458 or 1423789_._3_._peg_._2486 or 1423789_._3_._peg_._2654 or 1423789_._3_._peg_._3153 | -
rxn04020_c: trehalose 6-phosphate:phosphate b-D-glucosyltransferase | Phosphate + Trehalose 6-phosphate ⇌ D-glucose-6-phosphate + beta-D-Glucose 1-phosphate | cytosol | 2.4.1.216 | 1423789_._3_._peg_._1022 | -
rxn09992_c: 6-phospho-beta-glucosidase | H2O + Salicin-6P → D-glucose-6-phosphate + Saligenin | cytosol | - | 1423789_._3_._peg_._1184 or 1423789_._3_._peg_._1185 or 1423789_._3_._peg_._1880 or 1423789_._3_._peg_._2122 or 1423789_._3_._peg_._2180 or 1423789_._3_._peg_._2181 or 1423789_._3_._peg_._2184 or 1423789_._3_._peg_._2458 or 1423789_._3_._peg_._2486 or 1423789_._3_._peg_._2654 or 1423789_._3_._peg_._3153 | -
rxn00265_c: citrate oxaloacetate-lyase (forming acetate from the pro-S carboxymethyl group of citrate) | Citrate ⇌ Acetate + Oxaloacetate | cytosol | 4.1.3.6 | 1423789_._3_._peg_._1851 or 1423789_._3_._peg_._1850 or 1423789_._3_._peg_._1852 | -
rxn01754_c: ATP:erythritol 4-phosphotransferase | ATP + Phycite ⇌ ADP + D-Erythritol 4-phosphate | cytosol | 2.7.1.27 | 1423789_._3_._peg_._2078 or 1423789_._3_._peg_._2197 or 1423789_._3_._peg_._744 | -
rxn05460_c: 3-Oxooctodecanoyl-ACP:malonyl-[acyl-carrier-protein] C-acyltransferase (decarboxylating) | hexadecanoyl-acp + Malonyl-acyl-carrierprotein- → CO2 + ACP + 3-Oxooctodecanoyl-ACP | cytosol | 2.3.1.0 | (1423789_._3_._peg_._2764 or 1423789_._3_._peg_._387) and 1423789_._3_._peg_._383 | -
rxn04132_c: rxn04132 | H2O + 5-Hydroxyisourate → CO2 + H+ + (R)-Allantoin | cytosol | - | - | -
rxn08793_c: L-Lactate dehydrogenase (menaquinone) | L-Lactate + Menaquinone 8 → Pyruvate + Menaquinol 8 | cytosol | 1.1.2.3 | 1423789_._3_._peg_._1666 or 1423789_._3_._peg_._1857 or 1423789_._3_._peg_._1946 or 1423789_._3_._peg_._2061 or 1423789_._3_._peg_._2353 or 1423789_._3_._peg_._2619 | -
rxn10323_c: anteisopentadecanoyl-lipoteichoic acid synthesis (n=24), unlinked, D-alanine substituted | 24 ATP + 24 D-Alanine + Anteisopentadecanoyllipoteichoic acid (n=24), linked, unsubstituted → 24 PPi + 24 AMP + 47 H+ + Anteisopentadecanoyllipoteichoic acid (n=24), linked, D-alanine substituted | cytosol | - | 1423789_._3_._peg_._115 | -
rxn03378_c: Se-Adenosylselenohomocysteine hydrolase | H2O + Se-Adenosylselenohomocysteine ⇌ Adenosine + Selenohomocysteine | cytosol | 3.3.1.1 | 1423789_._3_._peg_._394 | -
rxn03380_c: L-Serine hydro-lyase (adding homocysteine) | L-Serine + Selenohomocysteine ⇌ H2O + Selenocystathionine | cytosol | 4.2.1.22 | 1423789_._3_._peg_._1595 | -
rxn06197_c: ATP:protein-L-histidine N(pi)-phosphotransferase | ATP + Protein histidine ⇌ ADP + H+ + Protein N-pros-phosphohistidine | cytosol | 2.7.13.1 | 1423789_._3_._peg_._1558 or 1423789_._3_._peg_._2023 or 1423789_._3_._peg_._3441 | -
rxn10303_c: isotetradecanoyl-lipoteichoic acid synthesis (n=24), linked, glucose substituted | 24 UDP-glucose + Isotetradecanoyllipoteichoic acid (n=24), linked, unsubstituted ⇌ 24 UDP + Isotetradecanoyllipoteichoic acid (n=24), linked, glucose substituted | cytosol | 2.4.1.52 | 1423789_._3_._peg_._3072 or 1423789_._3_._peg_._3080 or 1423789_._3_._peg_._3081 or 1423789_._3_._peg_._3082 | -
rxn08312_c: CDP-diacylglycerol synthetase (n-C18:1) | CTP + 1,2-dioctadec-11-enoyl-sn-glycerol 3-phosphate ⇌ PPi + H+ + CDP-1,2-dioctadec-11-enoylglycerol | cytosol | 2.7.7.41 | 1423789_._3_._peg_._86 | -
rxn06750_c: rxn06750 | CMP-N-acetylneuraminate + GM2 ⇌ CMP + H+ + GD2 | cytosol | 2.4.99.8 | 1423789_._3_._peg_._449 | -
rxn08309_c: CDP-diacylglycerol synthetase (n-C16:0) | CTP + 1,2-dihexadecanoyl-sn-glycerol 3-phosphate ⇌ PPi + H+ + CDP-1,2-dihexadecanoylglycerol | cytosol | 2.7.7.41 | 1423789_._3_._peg_._86 | -
rxn03892_c: PPTT | Isopentenyldiphosphate + pendp → PPi + H+ + all-trans-Hexaprenyl diphosphate | cytosol | 2.5.1.-, 2.5.1.33 | (1423789_._3_._peg_._1232 or 1423789_._3_._peg_._618) or 1423789_._3_._peg_._1231 | -
rxn03891_c: trans-hexaprenyltranstransferase | Isopentenyldiphosphate + all-trans-Hexaprenyl diphosphate → PPi + H+ + all-trans-Heptaprenyl diphosphate | cytosol | 2.5.1.-, 2.5.1.30 | (1423789_._3_._peg_._1232 or 1423789_._3_._peg_._618) and 1423789_._3_._peg_._1231 | -
rxn12008_c: rxn12008 | Isopentenyldiphosphate + all-trans-Heptaprenyl diphosphate → PPi + H+ + Farnesylfarnesylgeraniol | cytosol | 2.5.1.- | - | -
rxn05445_c: 4-methyl-trans-pent-2-enoyl-ACP:NAD+ oxidoreductase (A-specific) | NADH + H+ + 4-methyl-trans-pent-2-enoyl-ACP → NAD + 4-methyl-pentanoyl-ACP | cytosol | 1.3.1.0 | 1423789_._3_._peg_._377 | -
rxn05413_c: 4-methyl-pentanoyl-ACP:malonyl-[acyl-carrier-protein] C-acyltransferase (decarboxylating) | Malonyl-acyl-carrierprotein- + 4-methyl-pentanoyl-ACP → CO2 + ACP + 6-methyl-3-oxo-heptanoyl-ACP | cytosol | 2.3.1.0 | (1423789_._3_._peg_._2764 or 1423789_._3_._peg_._387) and 1423789_._3_._peg_._383 | -
rxn05449_c: 12-methyl-trans-tridec-2-enoyl-ACP:NAD+ oxidoreductase (A-specific) | NADH + H+ + 12-methyl-trans-tridec-2-enoyl-ACP → NAD + 12-methyl-tridecanoyl-ACP | cytosol | 1.3.1.0 | 1423789_._3_._peg_._377 | -
rxn05429_c: 12-methyl-tridecanoyl-ACP:malonyl-[acyl-carrier-protein] C-acyltransferase (decarboxylating) | Malonyl-acyl-carrierprotein- + 12-methyl-tridecanoyl-ACP → CO2 + ACP + 14-methyl-3-oxo-pentadecanoyl-ACP | cytosol | 2.3.1.0 | (1423789_._3_._peg_._2764 or 1423789_._3_._peg_._387) and 1423789_._3_._peg_._383 | -
rxn06870_c: [Protein]-L-serine epimerase | Protein serine ⇌ [Protein]-D-serine | cytosol | 5.1.1.16 | 1423789_._3_._peg_._3417 | -
rxn00773_c: ADP:D-ribose-5-phosphate adenylyltransferase | ADP + ribose-5-phosphate ⇌ Phosphate + ADPribose | cytosol | 2.7.7.35 | 1423789_._3_._peg_._1608 or 1423789_._3_._peg_._2351 or 1423789_._3_._peg_._3346 | -
rxn06728_c: CMP-N-acetylneuraminate:alpha-N-acetylneuraminyl-2,3-beta-D-galactoside alpha-2,8-N-acetylneuraminyltransferase | CMP-N-acetylneuraminate + alpha-N-Acetylneuraminyl-2,3-beta-D-galactosyl-R ⇌ CMP + H+ + alpha-N-Acetylneuraminyl-2,8-alpha-N-acetylneuraminyl-2,3-beta-D- galactosyl-R | cytosol | 2.4.99.8 | 1423789_._3_._peg_._449 | -
rxn10306_c: isohexadecanoyl-lipoteichoic acid synthesis (n=24), linked, glucose substituted | 24 UDP-glucose + Isohexadecanoyllipoteichoic acid (n=24), linked, unsubstituted ⇌ 24 UDP + Isohexadecanoyllipoteichoic acid (n=24), linked, glucose substituted | cytosol | 2.4.1.52 | 1423789_._3_._peg_._3072 or 1423789_._3_._peg_._3080 or 1423789_._3_._peg_._3081 or 1423789_._3_._peg_._3082 | -
rxn02391_c: Lysolecithin 2,3-acylmutase | 3-Lysolecithin ⇌ 2-Lysolecithin | cytosol | 5.4.1.1 | 1423789_._3_._peg_._756 | -
rxn06322_c: ADP:alpha-D-aldose-1-phosphate adenylyltransferase | ADP + beta-L-Aldose 1-phosphate ⇌ Phosphate + H+ + ADP-aldose | cytosol | 2.7.7.36 | 1423789_._3_._peg_._3135 | -
rxn10223_c: isopentadecanoyl-phosphatidate cytidylyltransferase | CTP + 1,2-diisopentadecanoyl-sn-glycerol 3-phosphate ⇌ PPi + H+ + CDP-1,2-diisopentadecanoylglycerol | cytosol | 2.7.7.41 | 1423789_._3_._peg_._86 | -
rxn01241_c: Dihydrolipoamide:NAD+ oxidoreductase | NAD + Dihydrolipoamide ⇌ NADH + H+ + Lipoamide | cytosol | 1.8.1.4 | 1423789_._3_._peg_._895 | -
rxn00608_c: 6-phospho-beta-D-glucosyl-(1->4)-D-glucose 6-phosphoglucohydrolase | H2O + cellobiose 6-phoshate → D-Glucose + D-glucose-6-phosphate | cytosol | 3.2.1.86 | (1423789_._3_._peg_._1184 or 1423789_._3_._peg_._1185 or 1423789_._3_._peg_._1880 or 1423789_._3_._peg_._2122 or 1423789_._3_._peg_._2180 or 1423789_._3_._peg_._2181 or 1423789_._3_._peg_._2184 or 1423789_._3_._peg_._2458 or 1423789_._3_._peg_._2486 or 1423789_._3_._peg_._2654 or 1423789_._3_._peg_._3153) or (1423789_._3_._peg_._1184 or 1423789_._3_._peg_._1185 or 1423789_._3_._peg_._1880 or 1423789_._3_._peg_._2122 or 1423789_._3_._peg_._2180 or 1423789_._3_._peg_._2181 or 1423789_._3_._peg_._2184 or 1423789_._3_._peg_._2458 or 1423789_._3_._peg_._2486 or 1423789_._3_._peg_._2654 or 1423789_._3_._peg_._3153) | -
rxn05447_c: 8-methyl-trans-non-2-enoyl-ACP:NAD+ oxidoreductase (A-specific) | NADH + H+ + 8-methyl-trans-non-2-enoyl-ACP → NAD + 8-methyl-nonanoyl-ACP | cytosol | 1.3.1.0 | 1423789_._3_._peg_._377 | -
rxn05421_c: 8-methyl-nonanoyl-ACP:malonyl-[acyl-carrier-protein] C-acyltransferase (decarboxylating) | Malonyl-acyl-carrierprotein- + 8-methyl-nonanoyl-ACP → CO2 + ACP + 10-methyl-3-oxo-undecanoyl-ACP | cytosol | 2.3.1.0 | (1423789_._3_._peg_._2764 or 1423789_._3_._peg_._387) and 1423789_._3_._peg_._383 | -
rxn03409_c: Undecaprenyl-diphospho-N-acetylmuramoyl-(N-acetylglucosamine)- | ATP + NH3 + Undecaprenyl-diphospho-N-acetylmuramoyl--N-acetylglucosamine-L-ala-D-glu-meso-2-6-diaminopimeloyl-D-ala-D-ala → ADP + Phosphate + H+ + Undecaprenyl-diphospho-N-acetylmuramoyl-(N-acetylglucosamine)-L-alanyl-D-glutaminyl-meso-2,6-diaminopimeloyl-D-alanyl-D-alanine | cytosol | 6.3.1.2 | 1423789_._3_._peg_._468 | -
rxn10052_c: adenylate kinase (Inorganic triphosphate) | AMP + Triphosphate ⇌ ADP + PPi | cytosol | - | 1423789_._3_._peg_._1239 | -
rxn04133_c: rxn04133 | H2O + 5-Hydroxyisourate → CO2 + H+ + Allantoin | cytosol | - | - | -
rxn00231_c: Acetamide amidohydrolase | H2O + Acetamide → NH3 + Acetate | cytosol | 3.5.1.4 | 1423789_._3_._peg_._2114 | -
rxn09296_c: hydrogen peroxide reductase (thioredoxin) | H2O2 + trdrd → 2 H2O + trdox | cytosol | 1.11.1.- | Thioredoxin or Thioredoxin or Thioredoxin | -
rxn05464_c: trans-Octodec-2-enoyl-ACP:NAD+ oxidoreductase (A-specific) | NADH + H+ + trans-Octodec-2-enoyl-ACP → NAD + Octodecanoyl-ACP | cytosol | 1.3.1.0 | 1423789_._3_._peg_._377 | -
rxn06759_c: rxn06759 | CMP-N-acetylneuraminate + GM1 ⇌ CMP + H+ + GD1b | cytosol | 2.4.99.8 | 1423789_._3_._peg_._449 | -
rxn08307_c: CDP-diacylglycerol synthetase (n-C14:0) | CTP + 1,2-ditetradecanoyl-sn-glycerol 3-phosphate ⇌ PPi + H+ + CDP-1,2-ditetradecanoylglycerol | cytosol | 2.7.7.41 | 1423789_._3_._peg_._86 | -
rxn06517_c: S-Alkyl-L-cysteine S-oxide alkyl-sulfenate-lyase | S-Alkyl-L-cysteine S-oxide ⇌ Dehydroalanine + Alkyl sulfenate | cytosol | 4.4.1.4 | 1423789_._3_._peg_._2606 | -
rxn00905_c: 2-dehydropantoate formaldehyde-lyase (3-methyl-2-oxobutanoate-forming) | 2-Dehydropantoate ⇌ Formaldehyde + 3-Methyl-2-oxobutanoate | cytosol | 2.1.2.11, 4.1.2.12 | 1423789_._3_._peg_._2221 | -
rxn03618_c: formaldehyde:NAD+ oxidoreductase (mycothiol-formylating) | NAD + Formaldehyde + Mycothiol ⇌ NADH + H+ + S-Formylmycothiol | cytosol | 1.2.1.-, 1.2.1.66 | 1423789_._3_._peg_._3246 | -
rxn11584_c: rxn11584 | H2O + Aryl dialkyl phosphate ⇌ H+ + Phenol + Dialkyl phosphate | cytosol | 3.1.8.1 | 1423789_._3_._peg_._2711 | -
rxn10192_c: CDP-glycerol:poly(glycerophosphate) glycerophosphotransferase | 45 CDPglycerol + N-Acetyl-beta-D-mannosaminyl-1,4-N-acetyl-D- glucosaminyldiphosphoundecaprenol → 45 CMP + 45 H+ + Prenol-45n teichoic acid | cytosol | 2.7.8.12 | - | -
rxn10193_c: Poly(glycerol-phosphate) alpha-glucosyltransferase | 45 UDP-glucose + Prenol-45n teichoic acid ⇌ 45 UDP + Prenol-45n teichoic acid-glucose substituted | cytosol | 2.4.1.52 | 1423789_._3_._peg_._3072 or 1423789_._3_._peg_._3080 or 1423789_._3_._peg_._3081 or 1423789_._3_._peg_._3082 | -
rxn10191_c: D-alanine-poly(phosphoribitol) ligase | 45 ATP + 45 D-Alanine + Prenol-45n teichoic acid → 45 PPi + 45 AMP + 90 H+ + Prenol-45n teichoic acid-alanine substituted | cytosol | 6.1.1.13 | 1423789_._3_._peg_._112 and 1423789_._3_._peg_._113 and 1423789_._3_._peg_._115 | -
rxn08843_c: Lysophospholipase L2 (2-acylglycerophosphoethanolamine, n-C18:0) | H+ + Glycerophosphoethanolamine + ocdca → H2O + 2-Acyl-sn-glycero-3-phosphoethanolamine (n-C18:0) | cytosol | 3.1.1.5 | - | -
rxn09135_c: Phospholipase A1 (phosphatidylethanolamine, n-C18:0) (periplasm) | H+ + ocdca + 2-Acyl-sn-glycero-3-phosphoethanolamine (n-C18:0) → H2O + phosphatidylethanolamine dioctadecanoyl | cytosol | 3.1.1.32 | - | -
rxn10197_c: TECA4S | H2O + 30 UDP-glucose + 30 UDP-N-acetyl-D-galactosamine → 30 UDP + 30 H+ + 30 UMP + tcam | cytosol | - | - | -
rxn08815_c: Lysophospholipase L1 (2-acylglycerophosphoglycerol, n-C18:0) (periplasm) | H+ + ocdca + Glycerophosphoglycerol → H2O + 1-Acyl-sn-glycero-3-phosphoglycerol octadecanoyl | cytosol | 3.1.1.5 | - | -
rxn09163_c: Phospholipase A2 (phosphatidylglycerol, n-C18:0) (periplasm) | H+ + ocdca + 1-Acyl-sn-glycero-3-phosphoglycerol octadecanoyl → H2O + Phosphatidylglycerol dioctadecanoyl | cytosol | 3.1.1.4 | - | -
rxn10336_c: stearoyl-cardiolipin synthase | 2 Phosphatidylglycerol dioctadecanoyl → Glycerol + Stearoylcardiolipin (B. subtilis) | cytosol | - | - | -
rxn00137_c: Adenosine 3',5'-bisphosphate 3'-phosphohydrolase | H2O + Adenosine 3-5-bisphosphate → Phosphate + AMP | cytosol | 3.1.3.7 | - | -
rxn12225_c: 2-octaprenylphenol hydroxylase | O2 + 2 2-Octaprenylphenol → 2 2-Octaprenyl-6-hydroxyphenol | cytosol | - | - | -
rxn12224_c: 2-octaprenyl-6-methoxyphenol hydroxylase | O2 + 2-Octaprenyl-6-methoxyphenol → H2O + 2-Octaprenyl-6-methoxy-1,4-benzoquinone | cytosol | - | - | -
rxn00953_c: L-Serine hydro-lyase (adding homocysteine) | L-Serine + Homocysteine ⇌ H2O + Cystathionine | cytosol | 4.2.1.22 | 1423789_._3_._peg_._1595 or 1423789_._3_._peg_._1595 | -
rxn00950_c: Cystathionine L-homocysteine-lyase (deaminating) | H2O + Cystathionine → NH3 + Pyruvate + Homocysteine | cytosol | 4.4.1.8 | 1423789_._3_._peg_._2606 | -
rxn11944_c: Methyltransferase | S-Adenosyl-L-methionine + Tetrahydropteroyltri-L-glutamate → S-Adenosyl-homocysteine + H+ + 5-Methyltetrahydropteroyltri-L-glutamate | cytosol | 2.1.1.- | 1423789_._3_._peg_._235 or 1423789_._3_._peg_._3133 | -
rxn06372_c: S-Adenosyl-L-methionine:unsaturated-phospholipid methyltransferase (methenylating) | S-Adenosyl-L-methionine + Phospholipid olefinic fatty acid ⇌ S-Adenosyl-homocysteine + H+ + Phospholipid methylene fatty acid | cytosol | 2.1.1.16 | 1423789_._3_._peg_._987 | -
rxn13661_c: S-adenosylmethione:2-demthylmenaquinone methyltransferase (menaquinone 7) | S-Adenosyl-homocysteine + H+ + Menaquinone 7 → S-Adenosyl-L-methionine + 2dmmq7 | cytosol | - | - | -
rxn05267_c: 1,4-dihydroxy-2-naphthoate octaprenyltransferase | NADH + CO2 + PPi + H+ + 2dmmq7 → NAD + 1-4-Dihydroxy-2-naphthoate + all-trans-Heptaprenyl diphosphate | cytosol | - | - | -
rxn12158_c: ADP:alpha-D-aldose-1-phosphate adenylyltransferase | ADP + Glucose-1-phosphate ⇌ Phosphate + ADPglucose | cytosol | 2.7.7.36 | 1423789_._3_._peg_._3135 | -
rxn08615_c: glycogen synthase (ADPGlc) | ADPglucose + glycogen(n-1) ⇌ ADP + Glycogen | cytosol | 2.4.1.21 | 1423789_._3_._peg_._1027 | -
rxn05740_c: 1,4-alpha-glucan-branching enzyme | Phosphate + Glycogen ⇌ Glucose-1-phosphate + glycogen(n-1) | cytosol | - | 1423789_._3_._peg_._1026 | -
rxn06672_c: biotin-carboxyl-carrier-protein:carbon-dioxide ligase (ADP-forming) | ATP + H2CO3 + Holo-[carboxylase] ⇌ ADP + Phosphate + H+ + Carboxybiotin-carboxyl-carrier protein | cytosol | 6.3.4.14 | (1423789_._3_._peg_._2627 or 1423789_._3_._peg_._2762 or 1423789_._3_._peg_._380) and 1423789_._3_._peg_._2051 and 1423789_._3_._peg_._382 | -
rxn06673_c: Acetyl-CoA:carbon-dioxide ligase (ADP-forming) | Acetyl-CoA + Carboxybiotin-carboxyl-carrier protein → Malonyl-CoA + Holo-[carboxylase] | cytosol | 6.4.1.2 | (1423789_._3_._peg_._2760 or 1423789_._3_._peg_._378) and (1423789_._3_._peg_._2761 or 1423789_._3_._peg_._379) | -